blankName (saracardoso/Metabolic_Models): Miscellaneous
Organism: Homo sapiens
53 reactions and 68 genes.

reaction | equation | compartment | EC | gene rule | PMID
MAR05407 | CO2 + H2O → carbonate | extracellular | 4.2.1.1 | CA12 or CA2 or CA9 or CA14 or CA6 or CA1 or NAE1 or CA3 or CA4 or CA7 or CA5B or CA5A or CA8 or CA13 | 10938543, 11493685, 12713833, 12747791, 14640555, 17259996, 17504134, 17826101, 7011879, 7672338 Closed in the default model.
MAR05409 | carbonate → H+ + HCO3- | extracellular | - | - | - Closed in the default model.
MAR03955 | CO2 + H2O → H+ + HCO3- | cytosol | 4.2.1.1 | CA12 or CA2 or CA9 or CA14 or CA6 or CA1 or NAE1 or CA3 or CA4 or CA7 or CA5B or CA5A or CA8 or CA13 | - Closed in the default model.
MAR08749 | H+ + HCO3- → carbonate | cytosol | - | - | - Closed in the default model.
MAR03984 | 2 H2O2 → 2 H2O + O2 | peroxisome | 1.11.1.6 | CAT or ABTB2 | 12054464, 1657986
MAR04201 | H2O2 + methanol → formaldehyde + 2 H2O | cytosol | 1.11.1.6, 1.11.1.7 | PRDX6 or EPX or CAT or PXDN or PXDNL or LPO | 12054464 Closed in the default model.
MAR04202 | methanol + NAD+ → formaldehyde + H+ + NADH | cytosol | 1.1.1.244 | ADHFE1 or ADH6 or PTGR3 or ADH1A or ADH7 or ADH1B or ADH5 or ADH4 or ADH1C | - Closed in the default model.
MAR05127 | NH4+ → H+ + NH3 | cytosol | - | - | - Closed in the default model.
MAR05128 | NH4+ → H+ + NH3 | extracellular | - | - | - Closed in the default model.
MAR05363 | H2O + triphosphate → H+ + Pi + PPi | cytosol | 3.6.1.25 | - | 11278456
MAR05406 | CO2 + H2O → carbonate | cytosol | 4.2.1.1 | CA12 or CA2 or CA9 or CA14 or CA6 or CA1 or NAE1 or CA3 or CA4 or CA7 or CA5B or CA5A or CA8 or CA13 | 10938543, 11493685, 12713833, 12747791, 14640555, 17259996, 17504134, 17826101, 7011879, 7672338 Closed in the default model.
MAR07794 | H2O + PPi → H+ + 2 Pi | nucleus | - | LHPP or PPA2 or PRUNE1 or PPA1 | -
MAR08617 | H2O + triphosphate → H+ + Pi + PPi | mitochondria | - | - | -
MAR08750 | H+ + HCO3- → carbonate | mitochondria | - | - | - Closed in the default model.
MAR08751 | CO2 + H2O → carbonate | mitochondria | 4.2.1.1 | CA5B or CA5A | - Closed in the default model.
MAR08752 | H2O2 + methanol → formaldehyde + 2 H2O | lysosome | 1.11.1.7, 1.11.1.8, 1.11.2.2 | MPO or TPO or PRDX6 or EPX or LPO | - Closed in the default model.
Thioredoxin (Ubiquinone 10) Reductase (NADPH) | H+ + NADPH + ubiquinone → NADP+ + ubiquinol | cytosol | 1.8.1.9 | TXNRD1 | 12435734, 8577704, 8999974
Thioredoxin (Ubiquinone 10) Reductase (NADH) | H+ + NADH + ubiquinone → NAD+ + ubiquinol | cytosol | 1.8.1.9 | TXNRD1 | 12435734, 8577704, 8999974
Steroyl Coenzyme A, Hydrogen-Donor:Oxygen Oxidoreductase Polyunsaturated Fatty Acid Biosynthesis | 2 ferrocytochrome B5 + 2 H+ + O2 + palmitoyl-CoA → 2 ferricytochrome B5 + 2 H2O + palmitoleoyl-CoA | cytosol | 1.14.19.1 | SCD or SCD5 | 15907797, 17530838, 18286258 Closed in the default model.
Steroyl Coenzyme A, Hydrogen-Donor:Oxygen Oxidoreductase Polyunsaturated Fatty Acid Biosynthesis | 2 ferrocytochrome B5 + 2 H+ + O2 + stearoyl-CoA → 2 ferricytochrome B5 + 2 H2O + oleoyl-CoA | cytosol | 1.14.19.1 | SCD or SCD5 | 15907797, 17530838, 18286258 Closed in the default model.
2-Amino-4-Hydroxy-6- (Erythro-1, 2, 3-Trihydroxypropyl) Dihydropteridine Triphosphate Phosphohydrolase (Alkaline Optimum) | 3 H2O + 6-[(1S,2R)-1,2-dihydroxy-3-triphosphooxypropyl]-7,8-dihydropterin ⇌ dihydroneopterin + 2 H+ + 3 Pi | extracellular | 3.1.3.1 | ALPL | 1730777
3, 4-Dihydroxymandelaldehyde:NAD+ Oxidoreductase Tyrosine Metabolism | H2O + NAD+ + 3,4-dihydroxymandelaldehyde → 2 H+ + NADH + 3,4-dihydroxymandelate | mitochondria | 1.2.1.5 | ALDH3B1 or ALDH3A1 or ALDH3B2 or ALDH1A3 | 10424772, 11958479, 3466164 Closed in the default model.
3, 4-Dihydroxymandelaldehyde:NADP+ Oxidoreductase Tyrosine Metabolism | H2O + NADP+ + 3,4-dihydroxymandelaldehyde → 2 H+ + NADPH + 3,4-dihydroxymandelate | mitochondria | 1.2.1.5 | ALDH3B1 or ALDH3A1 or ALDH3B2 or ALDH1A3 | 11790142, 12604221 Closed in the default model.
3-Methoxy-4-Hydroxyphenylacetaldehyde:NAD+ Oxidoreductase Tyrosine Metabolism | H2O + NAD+ + 3-methoxy-4-hydroxyphenylacetaldehyde → 2 H+ + NADH + homovanillate | mitochondria | 1.2.1.5 | ALDH3B1 or ALDH3A1 or ALDH3B2 or ALDH1A3 | 17379813, 18621017 Closed in the default model.
3-Methoxy-4-Hydroxyphenylacetaldehyde:NADP+ Oxidoreductase Tyrosine Metabolism | H2O + NADP+ + 3-methoxy-4-hydroxyphenylacetaldehyde → 2 H+ + NADPH + homovanillate | mitochondria | 1.2.1.5 | ALDH3B1 or ALDH3A1 or ALDH3B2 or ALDH1A3 | 1898068 Closed in the default model.
3-Methoxy-4-Hydroxyphenylglycolaldehyde:NAD+ Oxidoreductase Tyrosine Metabolism | H2O + NAD+ + 3-methoxy-4-hydroxyphenylglycolaldehyde → 2 H+ + NADH + vanillylmandelate | mitochondria | 1.2.1.5 | ALDH3B1 or ALDH3A1 or ALDH3B2 or ALDH1A3 | 17379813, 18621017 Closed in the default model.
3-Methoxy-4-Hydroxyphenylglycolaldehyde:NADP+ Oxidoreductase Tyrosine Metabolism | H2O + NADP+ + 3-methoxy-4-hydroxyphenylglycolaldehyde → 2 H+ + NADPH + vanillylmandelate | mitochondria | 1.2.1.5 | ALDH3B1 or ALDH3A1 or ALDH3B2 or ALDH1A3 | 17379813, 18621017 Closed in the default model.
Uroporphyrinogen I Carboxy-Lyase | 4 H+ + uroporphyrinogen I ⇌ 4 CO2 + coproporphyrinogen I | extracellular | 4.1.1.37 | UROD | 17360334
Sterol O-Acyltransferase | cholesterol + (2E)-hexadecenoyl-CoA → cholesterol-ester-palmn + CoA | endoplasmic reticulum | 2.3.1.26 | SOAT1 or SOAT2 | 2760547, 7822296, 9242919
Glycerol-3-Phosphate 1-O-Acyltransferase | sn-glycerol-3-phosphate + (2E)-hexadecenoyl-CoA → 1-acylglycerol-3P-palmn + CoA | cytosol | 2.3.1.15 | GPAT3 or GPAT4 | 12573444, 17170135, 17389595
D-Galactosyl-N-Acetyl-D-Galactosaminyl- (N-Acetylneuraminyl)-D- Galactosyl-D-Glucosylceramide Galactohydrolase | H2O + GM1 → galactose + GM2 | extracellular | 3.2.1.23 | GLB1 | 12133002, 4475632, 5810070
Acyl-CoA Oxidase | butyryl-CoA + ubiquinone → crotonyl-CoA + ubiquinol | mitochondria | 1.3.3.6 | ACOX3 or ACOX1 | 17603022, 1774065, 3597357, 6240978, 7876265
Long-Chain-Acyl Coenzyme A Dehydrogenase | gamma-linolenoyl-CoA + 4 H+ + 2 malonyl-CoA + 2 NADPH + 2 O2 → 4 CO2 + 2 CoA + dihomo-gamma-linolenoyl-CoA + 2 H2O + 2 NADP+ | endoplasmic reticulum | 2.3.1.86 | - | - Closed in the default model.
Dihydrolipoyl Dehydrogenase | H+ + H2O2 + thiocyanate → H2O + hypothiocyanite | extracellular | 1.8.1.4 | LPO | 11013238, 9665099 Closed in the default model.
RE0936E | H2O + beta-casomorphin → isoleucine + beta-casomorphin (1-6) | extracellular | - | ACE2 | 10969042, 11815627 Closed in the default model.
RE0937E | H2O + neocasomorphin → isoleucine + neocasomorphin (1-5) | extracellular | 3.1.6.2 | ACE2 | 10969042, 11815627 Closed in the default model.
RE0938E | H2O + apelin-13 → phenylalanine + apelin-(1-12) | extracellular | - | ACE2 | 10969042, 11384769, 11815627 Closed in the default model.
Peroxidase | 3 H2O2 + 2 Cyanosulfurous Acid Anion → 6 H+ + 2 H2O + 2 sulfite + 2 Cyanate | extracellular | 1.11.1.7 | LPO | 11013238
2',3'-Cyclic-Nucleotide 3'-Phosphodiesterase | H2O + 2,3-cyclic-UMP ⇌ H+ + 3-UMP | extracellular | 3.1.4.37 | CNP | 12225906
Chymase | 2 H2O + kinetensin → leucine + phenylalanine + kinetensin 1-7 | extracellular | 3.4.21.39 | CMA1 | 1800960 Closed in the default model.
Carboxypeptidase A | H2O + kinetensin → leucine + kinetensin 1-8 | extracellular | 3.4.17.1 | CPA1 or CPA2 or CPA5 or CPA6 | 1800960 Closed in the default model.
Carboxypeptidase A | H2O + neuromedin N → leucine + neuromedin N(1-4) | extracellular | 3.4.17.1 | CPA1 or CPA2 or CPA5 or CPA6 | 1309362 Closed in the default model.
Peptidyl-Dipeptidase A | H2O + N-acetyl-seryl-aspartyl-lysyl-proline → N-acetyl-seryl-aspartate + lysyl-proline | extracellular | 3.4.15.1 | ACE2 or ACE | 11244003 Closed in the default model.
Peroxidase | chloride + H+ + H2O2 → H2O + hypochlorite | extracellular | 1.11.1.7 | LPO | 10753880 Closed in the default model.
Peroxidase | H+ + nitrite + hypochlorite ⇌ H2O + nitryl-chloride | extracellular | 1.11.1.7 | LPO | 9450756
Beta-Glucuronidase | H2O + gamma-CEHC-glucuronide ⇌ H+ + glucuronate + gamma-carboxyethyl-hydroxychroman | extracellular | 3.2.1.31 | KL | 10191290
Beta-Glucuronidase | H2O + alpha-CEHC-glucuronide → H+ + glucuronate + 3-carboxy-alpha-chromanol | extracellular | 3.2.1.31 | KL | 10191290, 10690708, 11087858, 11818531 Closed in the default model.
P-Cresol Sulfate Formation from P-Cresol | PAPS + P-Cresol → PAP + P-Cresol Sulfate | cytosol | - | SULT1A1 | 19667173, 22306194
Oxaloacetate Decarboxylase | H+ + OAA → CO2 + pyruvate | cytosol | - | - | - Closed in the default model.
Transport of De-Fuc Form of Pa6, Lysosomal | de-Fuc form of PA6 (wo peptide linkage) [cytosol] → de-Fuc form of PA6 (wo peptide linkage) [lysosome] | several | - | - | - Closed in the default model.
2-Deoxyuridine 5-Diphosphate:Oxidized-Thioredoxin 2-Oxidoreductase | dADP + H2O + oxidized thioredoxin → ADP + thioredoxin | mitochondria | 1.17.4.1 | (RRM2B and TXN2 and RRM1 and RRM2) or (RRM2B and TXN and RRM1 and RRM2) | 5553404, 5671058
NADPH:Oxidized-Thioredoxin Oxidoreductase | NADP+ + thioredoxin → H+ + NADPH + oxidized thioredoxin | mitochondria | 1.8.1.9 | TXNRD2 or TXNRD1 | 5553404, 5671058
2-Deoxyuridine 5-Diphosphate:Oxidized-Thioredoxin 2-Oxidoreductase | dGDP + H2O + oxidized thioredoxin → GDP + thioredoxin | mitochondria | 1.17.4.1 | (RRM2B and TXN2 and RRM1 and RRM2) or (RRM2B and TXN and RRM1 and RRM2) | 5553404, 5671058